1321939.6 (emmamglass/PATHGENN): Reactions with no subsystem
Organism: Helicobacter pylori UM037
75 reactions and 57 genes.
Gene identifiers with a prefix, such as mev:Metev_1159, appear to be sequence matches in KEGG and can belong to other species.

1. Pled, EC 2.7.7.65
   2 GTP <-> cdiGMP + 2 PPi + 2 H+  (cytosol)
   Genes: mev:Metev_1159 or hmr:Hipma_0333 or hmc:HYPMC_1121 or gao:A2G06_00385 or salq:SYNTR_2283 or slac:SKTS_23530

2. Phosphodiesterase (Misleading), EC 3.1.4.52
   H2O + cdiGMP <-> 5'-Phosphoguanylyl(3'->5')guanosine + H+  (cytosol)
   Genes: mad:HP15_p187g91

3. 4-(phosphonooxy)threonine:NAD oxidoreductase, EC 1.1.1.262
   NAD + 4-(Phosphonooxy)-threonine -> NADH + CO2 + 3-Amino-2-oxopropyl phosphate  (cytosol)
   Genes: hpy:HP1583 or rhj:HZY79_12550

4. ATP:N-acetyl-D-glucosamine 1-phosphotransferase, EC 2.7.1.162
   N-Acetyl-beta-D-glucosamine + ATP <-> 2-acetamido-2-deoxy-1-O-phosphonato-alpha-D-glucopyranose + ADP + H+  (cytosol)
   Genes: rva:Rvan_3095

5. tRNA-guanine:queuine tRNA-ribosyltransferase, EC 2.4.2.29
   Base Q + tRNA guanine <-> tRNA queuine + Guanine  (cytosol)
   Genes: psf:PSE_3210 or hpyi:K750_02980

6. ATP:adenylylsulfate 3'-phosphotransferase, EC 2.7.1.25
   Adenylylselenate + ATP <-> 3'-Phosphoadenylylselenate + ADP + H+  (cytosol)
   Genes: pmob:HG718_01310 or ahu:A6A40_03165 or aol:S58_11700 or bra:BRADO1063

7. (FeFe)-hydrogenase, EC 1.12.7.2, 1.12.99.-
   2 H+ + 2 Reducedferredoxin <-> 2 Oxidizedferredoxin + H2  (cytosol)
   Genes: vai:BU251_04515 or atm:ANT_22050

8. 2-oxoglutarate synthase, EC 1.2.7.3
   CO2 + H+ + Succinyl-CoA + Reducedferredoxin <-> CoA + 2-Oxoglutarate + Oxidizedferredoxin  (cytosol)
   Genes: hpyi:K750_05230 or hca:HPPC18_02840 or hpyi:K750_05240 or heo:C694_03035

9. rxn43849_c, EC 2.6.1.111
   3-Aminobutanoyl-CoA + 2-Oxoglutarate -> L-Glutamate + Acetoacetyl-CoA  (cytosol)

10. Protein biosynthesis
   0.05 L-Histidine + 0.5 L-Alanine + 0.25 L-Arginine + 0.5 L-Asparagine + 0.5 L-Aspartate + 0.05 L-Cysteine + 0.25 L-Glutamine + 0.5 L-Glutamate + 0.5 Glycine + 0.5 L-Isoleucine + 0.5 L-Leucine + 0.5 L-Lysine + 0.25 L-Methionine + 0.5 L-Phenylalanine + 0.25 L-Proline + 0.5 L-Serine + 0.5 L-Threonine + 0.05 L-Tryptophan + 0.25 L-Tyrosine + 0.5 L-Valine + H2O + 20 ATP -> Protein biosynthesis + 20 ADP + 20 Phosphate  (cytosol)

11. Biomass Reaction
   0.4 Protein biosynthesis + 0.15 RNA transcription + 0.05 DNA replication + 0.05 Lipid + 0.2 Cofactor Pool + 20 H2O + 20 ATP -> Biomass + 20 ADP + 20 Phosphate  (cytosol)

12. L-ornithine:2-oxoglutarate aminotransferase, EC 2.6.1.13
   2-Oxoglutarate + Ornithine -> H2O + L-Glutamate + H+ + 1-Pyrroline-5-carboxylate  (cytosol)

13. Purine-Nucleoside:Phosphate Ribosyltransferase, EC 2.4.2.1
   Purine + Ribose 1-phosphate -> Nebularine + Phosphate  (cytosol)
   Genes: hpyi:K750_02545 or ssg:Selsp_0827

14. Atp:L-Selenomethione S-Adenosyltransferase, EC 2.5.1.6
   Selenomethionine + H2O + ATP <-> Se-Adenosylselenomethionine + Phosphate + PPi + H+  (cytosol)
   Genes: hpyi:K750_07570

15. NADH:(quinone-acceptor) oxidoreductase, EC 1.6.5.2
   Vitamin K + NADH + H+ <-> Reduced Vitamin K + NAD  (cytosol)
   Genes: meth:MBMB1_1731

16. 1.3.1.10-RXN, EC 1.3.1.104, 1.3.1.39
   Acyl-[acyl-carrier protein] + NADP <-> trans-2,3-Dehydroacyl-[acyl-carrier protein] + NADPH + H+  (cytosol)
   Genes: hpyi:K750_07580

17. CTP:tRNA cytidylyltransferase, EC 2.7.7.72
   tRNA with a 3' cytidine + CTP <-> tRNA with a 3' CC + PPi + H+  (cytosol)
   Genes: psor:RSJ16_14500

18. ATP:tRNA adenylyltransferase, EC 2.7.7.72
   tRNA with a 3' CC + ATP <-> tRNA with a 3' CCA end + PPi + H+  (cytosol)
   Genes: psor:RSJ16_14500

19. Cytochrome C Oxidase, EC 1.7.2.1, 1.9.3.1
   4 Cytochrome c2+ + O2 + 4 H+ <-> 4 Cytochrome c3+ + 2 H2O  (cytosol)
   Genes: hhy:Halhy_4875 or rbar:AWN76_001580 or gim:F1728_07330

20. Methanol Hydrogen Peroxide Oxidoreductase, EC 1.11.1.21, 1.11.1.6, 1.11.1.7
   Methanol + H2O2 -> Formaldehyde + 2 H2O  (cytosol)
   Genes: hpyi:K750_03890 or hpyi:K750_04580

21. dTDPglucose 4-epimerase, EC 5.1.3.2
   dTDPglucose <-> dTDP-galactose  (cytosol)
   Genes: hpyi:K750_07070

22. 3'(2'),5'-BISPHOSPHATE-NUCLEOTIDASE-RXN, EC 3.1.3.7
   Adenosine 3-5-bisphosphate + H2O -> Phosphate + AMP  (cytosol)
   Genes: capn:CBG49_08815 or dal:Dalk_2742 or kst:KSMBR1_2007

23. 3-Methyl-2-Oxobutanoate:Lipoamide Oxidoreductase(Decarboxylating And Acceptor-2-Methylpropanoylating), EC 1.2.4.4
   Lipoamide + H+ + 3-Methyl-2-oxobutanoate -> S-(2-Methylpropionyl)-dihydrolipoamide + CO2  (cytosol)
   Genes: vbs:EGM51_15505

24. 2-oxoisovalerate dehydrogenase, putative / 3-methyl-2-oxobutanoate dehydrogenase, putative / branched-chain alpha-keto acid dehydrogenase E1 alpha subunit, putative, EC 1.2.4.4
   2-Oxo-3-methylvalerate + H+ + Lipoamide <-> S-(2-Methylbutanoyl)-dihydrolipoamide + CO2  (cytosol)
   Genes: vbs:EGM51_15505

25. Monocarboxylic acid amide amidohydrolase, EC 3.5.1.4
   Monocarboxylic acid amide + H2O <-> Carboxylic acid + NH3  (cytosol)
   Genes: vei:Veis_0353 or hpyi:K750_03045

26. [enzyme]-S-sulfanylcysteine:tRNA-uridine sulfurtransferase(ATP-hydrolysing), EC 2.8.1.4
   tRNA uridine + C15812 + ATP <-> tRNA containing s2U + C15811 + PPi + AMP  (cytosol)
   Genes: hpyi:K750_01760 or hpyi:K750_00120

27. Acylphosphatase, EC 3.6.1.7
   H2O + 1,3-Bisphospho-D-glycerate -> Phosphate + H+ + 3-Phosphoglycerate  (cytosol)
   Genes: cma:Cmaq_1977

28. Aconitate Hydratase, Glyoxysome, EC 4.2.1.3
   Citrate <-> Isocitrate  (cytosol)
   Genes: hpyi:K750_06405

29. 4-Carboxy-4-hydroxy-2-oxoadipate hydro-lyase, EC 4.2.1.80
   4-Carboxy-4-hydroxy-2-oxoadipate <-> 4-Carboxy-2-oxo-3-hexenedioate + H2O  (cytosol)
   Genes: ebw:BWG_0239

30. Nicotinate Nucleotide Pyrophosphate Phosphoribosyltransferase Carboxylating
   3 Quinolinate + H+ + 5 PRPP -> 13 CO + 6 PPi + 3 Nicotinate ribonucleotide  (cytosol)
   Genes: hpyi:K750_01635

31. Malate Oxidase, EC 1.1.3.3
   O2 + L-Malate -> H2O2 + Oxaloacetate  (cytosol)
   Genes: hpyi:K750_09375

32. Plastoquinol:oxidized-plastocyanin oxidoreductase, EC 1.10.9.1
   Plastoquinol-9 + 2 Oxidized plastocyanin <-> Plastoquinone A + 2 Reduced plastocyanin + 2 H+  (cytosol)
   Genes: gbm:Gbem_1088

33. Plastoquinol:oxidized-plastocyanin oxidoreductase, EC 1.10.9.1
   Plastoquinol-1 + 2 Oxidized plastocyanin <-> Plastoquinone-1 + 2 H+ + 2 Reduced plastocyanin  (cytosol)
   Genes: gbm:Gbem_1088

34. N-Acetylmuramoyl-Ala amidohydrolase, EC 3.5.1.28
   N-Acetylmuramoyl-Ala + H2O <-> N-Acetyl-D-muramoate + L-Alanine  (cytosol)
   Genes: hpyi:K750_06370 or bmyc:DJ92_3771

35. precorrin-6Y C5,15-methyltransferase (decarboxylating), EC 2.1.1.132
   Cobalt-precorrin 6B + 2 S-Adenosyl-L-methionine <-> Cobalt-precorrin 8 + CO2 + 2 S-Adenosyl-homocysteine + H+  (cytosol)
   Genes: pbq:C3V37_02295

36. (5-L-Glutamyl)-Peptide:Se-Methylselenocysteine 5-Glutamyltransferase, EC 2.3.2.2
   Se-Methylselenocysteine + (5-L-Glutamyl)-peptide <-> 5-L-Glutamyl-Se-methylselenocysteine + Peptide  (cytosol)
   Genes: hpyi:K750_02855

37. gamma-glutamyltranspeptidase family protein, EC 2.3.2.2
   Leukotriene C4 + H2O <-> LTD4 + 2-Aminoglutaric acid  (cytosol)
   Genes: hpyi:K750_02855

38. Gamma Glutamyl Beta Aminopropiononitrile Amidohydrolase
   2-Aminoglutaric acid + H+ + L-3-Cyanoalanine -> gamma-Glutamyl-3-aminopropiononitrile + H2O + CO2  (cytosol)
   Genes: hpyi:K750_02855

39. O3-Acetyl-L-serine acetate-lyase (adding hydrogen sulfide), EC 2.5.1.47, 2.5.1.49
   H2S2O3 + O-Acetyl-L-serine + trdrd <-> Sulfite + Acetate + H+ + L-Cysteine + trdox  (cytosol)
   Genes: hpyi:K750_09480

40. thiazole phosphate synthesis
   ATP + L-Tyrosine + L-Cysteine + 1-deoxy-D-xylulose5-phosphate -> 4-Hydroxy-benzylalcohol + H2O + CO2 + PPi + AMP + L-Alanine + 2 H+ + 4-Methyl-5--2-phosphoethyl-thiazole  (cytosol)

41. 4-hydroxy-benzyl-alcohol dehydrogenase
   NAD + 4-Hydroxy-benzylalcohol -> p-Hydroxybenzaldehyde + NADH + H+  (cytosol)

42. Glucose 6-Phosphate Dehydrogenase (G6P-A), EC 1.1.1.49
   NADP + 6-O-phosphonato-alpha-D-glucopyranose <-> NADPH + H+ + 6-phospho-D-glucono-1-5-lactone  (cytosol)
   Genes: hpyi:K750_07100

43. DNA replication
   dATP + 0.5 dCTP + TTP + 0.5 dGTP + 4 ATP + H2O -> DNA replication + 4 ADP + 4 Phosphate + PPi  (cytosol)

44. 4-amino-2-methyl-5-phosphomethylpyrimidine synthetase
   AIR + H2O -> 2 Formate + 4 H+ + 4-Amino-5-phosphomethyl-2-methylpyrimidine  (cytosol)

45. glycerol-3-phosphate acyltransferase (C14:0), EC 2.3.1.15
   Glycerol-3-phosphate + Myristoyl-ACP -> 1-tetradecanoyl-sn-glycerol 3-phosphate + ACP  (cytosol)

46. 1-tetradecanoyl-sn-glycerol 3-phosphate O-acyltransferase (n-C14:0), EC 2.3.1.51
   1-tetradecanoyl-sn-glycerol 3-phosphate + H+ + Myristoyl-ACP -> 1,2-ditetradecanoyl-sn-glycerol 3-phosphate + ACP  (cytosol)

47. CDP-diacylglycerol synthetase (n-C14:0), EC 2.7.7.41
   1,2-ditetradecanoyl-sn-glycerol 3-phosphate + CTP -> PPi + H+ + CDP-1,2-ditetradecanoylglycerol  (cytosol)

48. Phosphatidylglycerol synthase (n-C14:0), EC 2.7.8.5
   CDP-1,2-ditetradecanoylglycerol + Glycerol-3-phosphate -> Phosphatidylglycerophosphate ditetradecanoyl + CMP  (cytosol)

49. Lipid composition
   0.005 Diglucosyl-1,2 dimyristoylglycerol + 0.005 Monoglucosyl-1,2 dimyristoylglycerol + 0.005 Phosphatidylglycerophosphate ditetradecanoyl + 0.005 Phosphatidylglycerophosphate dihexadecanoyl + 0.005 Phosphatidylglycerol dioctadecanoyl + 0.005 Diglucosyl-1,2 dipalmitoylglycerol + 0.005 Monoglucosyl-1,2 dipalmitoylglycerol -> Lipid  (cytosol)

50. Phosphatidate phosphatase (n-C14:0), EC 3.1.3.4
   H2O + 1,2-ditetradecanoyl-sn-glycerol 3-phosphate -> 1,2-Diacyl-sn-glycerol ditetradecanoyl + Phosphate + H+  (cytosol)

51. myristoyl-UDP-glucosyltransferase (monoglucosyl)
   UDP-glucose + 1,2-Diacyl-sn-glycerol ditetradecanoyl -> UDP + Monoglucosyl-1,2 dimyristoylglycerol  (cytosol)

52. myristoyl-UDP-glucosyltransferase (diglucosyl)
   UDP-glucose + Monoglucosyl-1,2 dimyristoylglycerol -> UDP + Diglucosyl-1,2 dimyristoylglycerol  (cytosol)

53. L-Aspartate:ammonia ligase (ADP-forming), EC 6.3.1.4
   ATP + NH3 + L-Aspartate -> L-Asparagine + ADP + Phosphate + H+  (cytosol)

54. Cofactor Pool
   0.005 Folate + 0.005 Mn2+ + 0.005 Na+ + 0.005 Ca2+ + 0.005 K+ + 0.005 Cl- + 0.005 BIOT + 0.005 PAN + 0.005 Pyridoxol + 0.005 Nicotinamide + 0.005 ABEE + 0.005 Riboflavin + 0.005 Thiamin + 0.005 Co2+ + 0.005 Mg + 0.005 Fe2+ + 0.005 Acetyl-CoA + 0.0005 CoA + 0.0005 FAD + 0.005 NAD + 0.005 NADH + 0.005 NADP + 0.005 NADPH + 0.005 ATP + 0.005 ADP + 0.5 Phosphate + 0.005 PPi + 0.005 GTP + 0.005 GDP -> Cofactor Pool  (cytosol)

55. Glycerol-3-Phosphate: Acyl-Coa Acyltransferase (16:0), EC 2.3.1.15
   H+ + Glycerol-3-phosphate + Palmitoyl-CoA -> CoA + 1-hexadecanoyl-sn-glycerol 3-phosphate  (cytosol)

56. palmitoyl-1-acylglycerol-3-phosphate O-acyltransferase, EC 2.3.1.51
   1-hexadecanoyl-sn-glycerol 3-phosphate + Palmitoyl-CoA -> 1,2-dihexadecanoyl-sn-glycerol 3-phosphate + CoA  (cytosol)

57. Phosphatidate phosphatase (n-C16:0), EC 3.1.3.4
   H2O + 1,2-dihexadecanoyl-sn-glycerol 3-phosphate -> 1,2-Diacyl-sn-glycerol dihexadecanoyl + Phosphate + H+  (cytosol)

58. palmitoyl-UDP-glucosyltransferase (monoglucosyl)
   UDP-glucose + 1,2-Diacyl-sn-glycerol dihexadecanoyl -> UDP + Monoglucosyl-1,2 dipalmitoylglycerol  (cytosol)

59. palmitoyl-UDP-glucosyltransferase (diglucosyl)
   Monoglucosyl-1,2 dipalmitoylglycerol + UDP-glucose -> Diglucosyl-1,2 dipalmitoylglycerol + UDP  (cytosol)

60. CDP-diacylglycerol synthetase (n-C16:0), EC 2.7.7.41
   CTP + 1,2-dihexadecanoyl-sn-glycerol 3-phosphate -> PPi + H+ + CDP-1,2-dihexadecanoylglycerol  (cytosol)

61. Phosphatidylglycerol synthase (n-C16:0), EC 2.7.8.5
   CDP-1,2-dihexadecanoylglycerol + Glycerol-3-phosphate -> Phosphatidylglycerophosphate dihexadecanoyl + CMP  (cytosol)

62. RNA transcription
   0.5 CTP + 0.5 UTP + 2 ATP + 0.5 GTP + H2O -> RNA transcription + 2 ADP + 2 Phosphate + PPi  (cytosol)

63. Hydrogen Sulfide Nadp Oxidoreductase
   3 H2O + NADP + H2S -> NADPH + 5 H+ + Sulfite  (cytosol)

64. Fatty Acid Biosynthesis (N-C18:0)
   16 NADPH + 15 H+ + Acetoacetyl-ACP + 7 Malonyl-acyl-carrierprotein- -> Octadecanoyl-ACP + 8 H2O + 16 NADP + 7 CO2 + 7 ACP  (cytosol)

65. 1-octadecanoyl-sn-glycerol 3-phosphate O-acyltransferase (n-C18:0), EC 2.3.1.51
   1-octadecanoyl-sn-glycerol 3-phosphate + 2 H+ + Octadecanoyl-ACP -> 1,2-dioctadecanoyl-sn-glycerol 3-phosphate + ACP  (cytosol)

66. CDP-diacylglycerol synthetase (n-C18:0), EC 2.7.7.41
   1,2-dioctadecanoyl-sn-glycerol 3-phosphate + CTP -> PPi + H+ + CDP-1,2-dioctadecanoylglycerol  (cytosol)

67. Phosphatidylglycerol synthase (n-C18:0), EC 2.7.8.5
   CDP-1,2-dioctadecanoylglycerol + Glycerol-3-phosphate -> Phosphatidylglycerophosphate dioctadecanoyl + CMP  (cytosol)

68. phosphatidylglycerol phosphate phosphatase (n-C18:0), EC 3.1.3.27
   H2O + Phosphatidylglycerophosphate dioctadecanoyl -> Phosphatidylglycerol dioctadecanoyl + Phosphate + H+  (cytosol)

69. glycerol-3-phosphate acyltransferase (C18:0), EC 2.3.1.15
   H+ + Glycerol-3-phosphate + Octadecanoyl-ACP -> ACP + 1-octadecanoyl-sn-glycerol 3-phosphate  (cytosol)

70. Succinate dehydrogenase (ubiquinone), EC 1.3.5.1
   Succinate -> 2 H+ + Fumarate  (cytosol)

71. biotin carboxylase, EC 6.3.4.14
   H2CO3 + Holo-[carboxylase] + ATP <-> Carboxybiotin-carboxyl-carrier protein + ADP + Phosphate + H+  (cytosol)
   Genes: hpl:HPB8_418

72. Acetyl-Coa Carboxylase (Biotin-Dependent), EC 6.4.1.2
   Acetyl-CoA + Carboxybiotin-carboxyl-carrier protein <-> Malonyl-CoA + Holo-[carboxylase]  (cytosol)
   Genes: hpyi:K750_06550 or hcn:HPB14_03905

73. B-Ketoacyl Synthetase (Palmitate, N-C16:0)
   14 NADPH + Acetyl-CoA + 20 H+ + 7 Malonyl-CoA -> 6 H2O + 14 NADP + 8 CoA + 7 CO2 + Palmitate  (cytosol)

74. Hydrogen selenide:NADP+ oxidoreductase, EC 1.8.1.2
   3 H2O + 3 NADPH + Selenide -> 3 NADP + 10 H+ + Selenite  (cytosol)

75. Hydrogen-sulfide:ferredoxin oxidoreductase, EC 1.8.7.1
   7 H+ + Selenite + 6 Reducedferredoxin -> 3 H2O + Selenide + 6 Oxidizedferredoxin  (cytosol)